workspaceSIIIKEstillAddingMetsAndMBs12thSep (franciscozorrilla/Chalmers-iGEM2018): Cysteine and methionine metabolism
Organism: an organism or community that the file does not name
41 reactions and 44 genes.

1. 2,3-diketo-5-methylthio-1-phosphopentane degradation reaction (r_0013), EC 1.13.11.54, 3.1.3.77
   5-(methylsulfanyl)-2,3-dioxopentyl phosphate + 3 H2O → 4-methylthio-2-oxobutanoate + formate + 6 H+ + phosphate  (system)
   Genes: KQC44279.1 and KQC41774.1
   Note: Included by getModelFromHomology

2. 2-oxo-4-methyl-3-carboxypentanoate decarboxylation (r_0029), EC 2.6.1.42
   (2S)-2-isopropyl-3-oxosuccinate + H+ → 4-methyl-2-oxopentanoate + carbon dioxide  (system)
   Genes: KQC42840.1 or KQC43370.1
   Note: Included by getModelFromHomology

3. leucine transaminase (r_0699), EC 2.6.1.42
   2-oxoglutarate + L-leucine ⇌ 4-methyl-2-oxopentanoate + L-glutamate  (system)
   Genes: KQC42840.1 or KQC43370.1
   Note: Included by getModelFromHomology

4. 2-aminoadipate transaminase (r_0018), EC 2.6.1.39, 2.6.1.57, 2.6.1.7
   2-oxoadipic acid + L-glutamate ⇌ 2-oxoglutarate + L-2-aminoadipate  (system)
   Genes: KQC43024.1 or KQC44052.1 or KQC44463.1
   Note: Included by getModelFromHomology

5. aspartate transaminase (r_0216), EC 2.6.1.1
   2-oxoglutarate + L-aspartate ⇌ L-glutamate + oxaloacetate  (system)
   Genes: KQC42154.1 or KQC42727.1
   Note: Included by getModelFromHomology

6. aspartate transaminase (r_0217), EC 2.6.1.1
   L-glutamate + oxaloacetate → 2-oxoglutarate + L-aspartate  (system)
   Genes: KQC42154.1 or KQC42727.1
   Note: Included by getModelFromHomology

7. isoleucine transaminase (r_0663), EC 2.6.1.42
   2-oxoglutarate + L-isoleucine ⇌ (S)-3-methyl-2-oxopentanoate + L-glutamate  (system)
   Genes: KQC42840.1 or KQC43370.1
   Note: Included by getModelFromHomology

8. gamma-glutamylcysteine synthetase (r_0460), EC 6.3.2.2
   ATP + L-cysteine + L-glutamate → ADP + H+ + L-gamma-glutamyl-L-cysteine + phosphate  (system)
   Genes: KQC43064.1
   Note: Included by getModelFromHomology

9. glutathione synthetase (r_0485), EC 6.3.2.3
   ATP + L-gamma-glutamyl-L-cysteine + L-glycine → ADP + glutathione + H+ + phosphate  (system)
   Genes: KQC41182.1
   Note: Included by getModelFromHomology

10. phenylalanine transaminase (r_0851), EC 2.6.1.39, 2.6.1.57
   2-oxoglutarate + L-phenylalanine ⇌ keto-phenylpyruvate + L-glutamate  (system)
   Genes: KQC44052.1
   Note: Included by getModelFromHomology

11. tyrosine transaminase (r_1063), EC 2.6.1.39, 2.6.1.57
   3-(4-hydroxyphenyl)pyruvate + L-glutamate ⇌ 2-oxoglutarate + L-tyrosine  (system)
   Genes: KQC44052.1
   Note: Included by getModelFromHomology

12. L-erythro-4-hydroxyglutamate:2-oxoglutarate aminotransferase (r_0681), EC 2.6.1.1
   2-oxoglutarate + erythro-4-hydroxy-L-glutamic acid → 4-hydroxy-2-oxoglutarate + L-glutamate  (system)
   Genes: KQC42154.1 or KQC42727.1
   Note: Included by getModelFromHomology

13. tyrosine transaminase (r_1065), EC 2.6.1.1
   3-(4-hydroxyphenyl)pyruvate + L-glutamate → 2-oxoglutarate + L-tyrosine  (system)
   Genes: KQC42154.1 or KQC42727.1
   Note: Included by getModelFromHomology

14. tryptophan transaminase (r_1056), EC 2.6.1.39, 2.6.1.57
   2-oxoglutarate + L-tryptophan → indole-3-pyruvate + L-glutamate  (system)
   Genes: KQC44052.1
   Note: Included by getModelFromHomology

15. valine transaminase (r_1087), EC 2.6.1.42
   2-oxoglutarate + L-valine ⇌ 3-methyl-2-oxobutanoate + L-glutamate  (system)
   Genes: KQC42840.1 or KQC43370.1
   Note: Included by getModelFromHomology

16. aspartate kinase (r_0215), EC 2.7.2.4
   ATP + L-aspartate → 4-phospho-L-aspartate + ADP  (system)
   Genes: KQC44364.1
   Note: Included by getModelFromHomology

17. aspartate-semialdehyde dehydrogenase (r_0219), EC 1.2.1.11
   4-phospho-L-aspartate + H+ + NADPH → L-aspartate 4-semialdehyde + NADP(+) + phosphate  (system)
   Genes: KQC44820.1
   Note: Included by getModelFromHomology

18. homoserine dehydrogenase (NADH) (r_0546), EC 1.1.1.3
   H+ + L-aspartate 4-semialdehyde + NADH → L-homoserine + NAD  (system)
   Genes: KQC42848.1
   Note: Included by getModelFromHomology

19. homoserine O-trans-acetylase (r_0549), EC 2.3.1.31
   acetyl-CoA + L-homoserine → coenzyme A + O-acetyl-L-homoserine  (system)
   Genes: KQC41591.1
   Note: Included by getModelFromHomology

20. cystathionine gamma-synthase (r_0311), EC 2.5.1.48
   L-cysteine + O-acetyl-L-homoserine → acetate + H+ + L-cystathionine  (system)
   Genes: KQC41692.1 or KQC42079.1 or KQC42858.1
   Note: Included by getModelFromHomology

21. cystathionine b-lyase (r_0308), EC 4.4.1.8
   H2O + L-cystathionine → ammonium + L-homocysteine + pyruvate  (system)
   Genes: KQC44037.1 or KQC44105.1
   Note: Included by getModelFromHomology

22. 5-methyltetrahydropteroyltriglutamate-homocysteine S-methyltransferase (r_0085), EC 2.1.1.14
   5-methyltetrahydropteroyltri-L-glutamic acid + L-homocysteine → L-methionine + tetrahydropteroyltri-L-glutamic acid  (system)
   Genes: KQC44406.1
   Note: Included by getModelFromHomology

23. methionine adenosyltransferase (r_0726), EC 2.5.1.6
   ATP + H2O + L-methionine → diphosphate + phosphate + S-adenosyl-L-methionine  (system)
   Genes: KQC42287.1 or KQC44508.1
   Note: Included by getModelFromHomology

24. adenosylmethionine decarboxylase (r_0145), EC 4.1.1.50
   H+ + S-adenosyl-L-methionine → carbon dioxide + S-adenosylmethioninamine  (system)
   Genes: KQC41184.1
   Note: Included by getModelFromHomology

25. spermidine synthase (r_1001), EC 2.5.1.16
   putrescine + S-adenosylmethioninamine → 5'-S-methyl-5'-thioadenosine + H+ + spermidine  (system)
   Genes: KQC40678.1 or KQC42265.1
   Note: Included by getModelFromHomology

26. 5'-methylthioadenosine phosphorylase (r_0075), EC 2.4.2.28
   5'-S-methyl-5'-thioadenosine + phosphate → adenine + S-methyl-5-thio-alpha-D-ribose 1-phosphate  (system)
   Genes: KQC42144.1
   Note: Included by getModelFromHomology

27. spermine synthase (r_1002), EC 2.5.1.22
   S-adenosylmethioninamine + spermidine → 5'-S-methyl-5'-thioadenosine + H+ + spermine  (system)
   Genes: KQC40678.1 or KQC42265.1
   Note: Included by getModelFromHomology

28. homocysteine S-methyltransferase (r_0544), EC 2.1.1.10
   L-homocysteine + S-adenosyl-L-methionine → H+ + L-methionine + S-adenosyl-L-homocysteine  (system)
   Genes: KQC40372.1 or KQC42067.1 or KQC42076.1
   Note: Included by getModelFromHomology

29. adenosylhomocysteinase (r_0144), EC 3.3.1.1
   H2O + S-adenosyl-L-homocysteine → adenosine + L-homocysteine  (system)
   Genes: KQC44354.1
   Note: Included by getModelFromHomology

30. cystathionine beta-synthase (r_0309), EC 4.2.1.22
   L-homocysteine + L-serine → H2O + L-cystathionine  (system)
   Genes: KQC43740.1 or KQC43868.1
   Note: Included by getModelFromHomology

31. cystathionine g-lyase (r_0310), EC 4.4.1.1
   H2O + L-cystathionine → 2-oxobutanoate + ammonium + L-cysteine  (system)
   Genes: KQC45748.1
   Note: Included by getModelFromHomology

32. O-succinylhomoserine lyase (L-cysteine) (r_0815), EC 4.4.1.1
   L-cysteine + O-succinyl-L-homoserine ⇌ H+ + L-cystathionine + succinate  (system)
   Genes: KQC41692.1 or KQC42079.1 or KQC42858.1 or KQC45748.1
   Note: Included by getModelFromHomology

33. methionine synthase (r_0727), EC 2.1.1.14
   5-methyltetrahydrofolate + L-homocysteine → H+ + L-methionine + THF  (system)
   Genes: KQC44406.1
   Note: Included by getModelFromHomology

34. O-acetylhomoserine (thiol)-lyase (r_0812), EC 2.5.1.47, 2.5.1.49
   methanethiol + O-acetyl-L-homoserine → acetate + H+ + L-methionine  (system)
   Genes: KQC42387.1
   Note: Included by getModelFromHomology

35. O-acetylhomoserine (thiol)-lyase (r_0813), EC 2.5.1.47, 2.5.1.49
   hydrogen sulfide + O-acetyl-L-homoserine → acetate + H+ + L-homocysteine  (system)
   Genes: KQC42387.1
   Note: Included by getModelFromHomology

36. homoserine dehydrogenase (NADP) (r_0547), EC 1.1.1.3
   H+ + L-aspartate 4-semialdehyde + NADPH → L-homoserine + NADP(+)  (system)
   Genes: KQC42848.1
   Note: Included by getModelFromHomology

37. malate dehydrogenase (r_0713), EC 1.1.1.37
   (S)-malate + NAD ⇌ H+ + NADH + oxaloacetate  (system)
   Genes: KQC41252.1 or KQC42707.1 or KQC45029.1
   Note: Included by getModelFromHomology

38. cysteine synthase (r_0312), EC 2.5.1.47, 2.5.1.49
   hydrogen sulfide + O-acetyl-L-serine → acetate + H+ + L-cysteine  (system)
   Genes: KQC42387.1
   Note: Included by getModelFromHomology

39. L-serine deaminase (r_0689), EC 4.3.1.17, 4.3.1.19
   L-serine → ammonium + pyruvate  (system)
   Genes: KQC43360.1 or KQC45318.1
   Note: Included by getModelFromHomology

40. L-threonine deaminase (r_0692), EC 4.3.1.17, 4.3.1.19
   L-threonine → 2-oxobutanoate + ammonium  (system)
   Genes: KQC42822.1 or KQC43360.1 or KQC44400.1 or KQC45318.1
   Note: Included by getModelFromHomology

41. purine-nucleoside phosphorylase (r_0943), EC 2.4.2.1, 2.4.2.28, 3.2.2.3
   nicotinamide ribose + phosphate → alpha-D-ribose 1-phosphate(2-) + H+ + nicotinamide  (system)
   Genes: KQC44600.1 and KQC42144.1 and KQC42311.1
   Note: Included by getModelFromHomology